EMBL GEMs Ethanoligenens harbinense YUAN 3: Cell Envelope Biosynthesis
Organism: Ethanoligenens harbinense YUAN 3
100 reactions and 36 genes.
The model file names no subsystems; reactions are grouped by the subsystem or pathway that their identifiers have in BiGG, VMH, KEGG or MetaCyc, so a group may be only a fragment of its pathway.

reaction | equation | compartment | EC | gene rule | PMID
3-oxoacyl-[acyl-carrier-protein] reductase (n-C4:0) | Acetoacetyl-ACP + H+ + Nicotinamide adenine dinucleotide phosphate - reduced ⇌ (3R)-3-Hydroxyacyl-[acyl-carrier protein] + Nicotinamide adenine dinucleotide phosphate | cytosol | 1.1.1.100 | WP_013484494.1 or WP_013486486.1 | -
3-hydroxyacyl-[acyl-carrier-protein] dehydratase (n-C4:0) | (3R)-3-Hydroxyacyl-[acyl-carrier protein] → But-2-enoyl-[acyl-carrier protein] + H2O | cytosol | 4.2.1.58 | WP_013486483.1 | -
Enoyl-[acyl-carrier-protein] reductase (NADH) (n-C4:0) | But-2-enoyl-[acyl-carrier protein] + H+ + Nicotinamide adenine dinucleotide - reduced → Butyryl-ACP (n-C4:0ACP) + Nicotinamide adenine dinucleotide | cytosol | 2.3.1.- | - | -
3-oxoacyl-[acyl-carrier-protein] synthase (n-C6:0) | Butyryl-ACP (n-C4:0ACP) + H+ + Malonyl-[acyl-carrier protein] → 3-Oxohexanoyl-[acyl-carrier protein] + Acyl carrier protein + CO2 | cytosol | 2.3.1.86 | WP_013486485.1 or WP_013486487.1 | -
3-oxoacyl-[acyl-carrier-protein] reductase (n-C6:0) | 3-Oxohexanoyl-[acyl-carrier protein] + H+ + Nicotinamide adenine dinucleotide phosphate - reduced ⇌ (R)-3-Hydroxyhexanoyl-[acyl-carrier protein] + Nicotinamide adenine dinucleotide phosphate | cytosol | 2.3.1.86 | WP_013484494.1 or WP_013486486.1 | -
3-hydroxyacyl-[acyl-carrier-protein] dehydratase (n-C6:0) | (R)-3-Hydroxyhexanoyl-[acyl-carrier protein] → H2O + Trans-Hex-2-enoyl-[acyl-carrier protein] | cytosol | 4.2.1.59 | WP_013486483.1 | -
Enoyl-[acyl-carrier-protein] reductase (NADH) (n-C6:0) | H+ + Nicotinamide adenine dinucleotide - reduced + Trans-Hex-2-enoyl-[acyl-carrier protein] → Hexanoyl-ACP (n-C6:0ACP) + Nicotinamide adenine dinucleotide | cytosol | 2.3.1.- | - | -
3-oxoacyl-[acyl-carrier-protein] synthase (n-C8:0) | H+ + Hexanoyl-ACP (n-C6:0ACP) + Malonyl-[acyl-carrier protein] → 3-Oxooctanoyl-[acyl-carrier protein] + Acyl carrier protein + CO2 | cytosol | 2.3.1.86 | WP_013486485.1 or WP_013486487.1 | -
3-oxoacyl-[acyl-carrier-protein] reductase (n-C8:0) | 3-Oxooctanoyl-[acyl-carrier protein] + H+ + Nicotinamide adenine dinucleotide phosphate - reduced ⇌ (R)-3-Hydroxyoctanoyl-[acyl-carrier protein] + Nicotinamide adenine dinucleotide phosphate | cytosol | 2.3.1.86 | WP_013484494.1 or WP_013486486.1 | -
3-hydroxyacyl-[acyl-carrier-protein] dehydratase (n-C8:0) | (R)-3-Hydroxyoctanoyl-[acyl-carrier protein] → H2O + Trans-Oct-2-enoyl-[acyl-carrier protein] | cytosol | 4.2.1.59 | WP_013486483.1 | -
Enoyl-[acyl-carrier-protein] reductase (NADH) (n-C8:0) | H+ + Nicotinamide adenine dinucleotide - reduced + Trans-Oct-2-enoyl-[acyl-carrier protein] → Nicotinamide adenine dinucleotide + Octanoyl-ACP (n-C8:0ACP) | cytosol | 2.3.1.- | - | -
3-oxoacyl-[acyl-carrier-protein] synthase (n-C10:0) | H+ + Malonyl-[acyl-carrier protein] + Octanoyl-ACP (n-C8:0ACP) → 3-Oxodecanoyl-[acyl-carrier protein] + Acyl carrier protein + CO2 | cytosol | 2.3.1.86 | WP_013486485.1 or WP_013486487.1 | -
3-oxoacyl-[acyl-carrier-protein] reductase (n-C10:0) | 3-Oxodecanoyl-[acyl-carrier protein] + H+ + Nicotinamide adenine dinucleotide phosphate - reduced ⇌ (R)-3-Hydroxydecanoyl-[acyl-carrier protein] + Nicotinamide adenine dinucleotide phosphate | cytosol | 2.3.1.86 | WP_013484494.1 or WP_013486486.1 | -
3-hydroxyacyl-[acyl-carrier-protein] dehydratase (n-C10:0) | (R)-3-Hydroxydecanoyl-[acyl-carrier protein] → H2O + Trans-Dec-2-enoyl-[acyl-carrier protein] | cytosol | 4.2.1.59 | WP_013486483.1 | -
Trans-2-decenoyl-ACP isomerase | Trans-Dec-2-enoyl-[acyl-carrier protein] ⇌ Cis-dec-3-enoyl-[acyl-carrier protein] (n-C10:1) | cytosol | - | - | -
3-oxoacyl-[acyl-carrier-protein] synthase (n-C12:1) | Cis-dec-3-enoyl-[acyl-carrier protein] (n-C10:1) + H+ + Malonyl-[acyl-carrier protein] → 3-oxo-cis-dodec-5-enoyl-[acyl-carrier protein] + Acyl carrier protein + CO2 | cytosol | 2.3.1.41 | WP_013486485.1 or WP_013486487.1 | -
3-oxoacyl-[acyl-carrier-protein] reductase (n-C12:1) | 3-oxo-cis-dodec-5-enoyl-[acyl-carrier protein] + H+ + Nicotinamide adenine dinucleotide phosphate - reduced → (R)-3-hydroxy-cis-dodec-5-enoyl-[acyl-carrier protein] + Nicotinamide adenine dinucleotide phosphate | cytosol | 1.1.1.100 | WP_013484494.1 or WP_013486486.1 | -
3-hydroxyacyl-[acyl-carrier-protein] dehydratase (n-C12:1) | (R)-3-hydroxy-cis-dodec-5-enoyl-[acyl-carrier protein] → H2O + Trans-3-cis-5-dodecenoyl-[acyl-carrier protein] | cytosol | 4.2.1.61 | WP_013486483.1 | -
Enoyl-[acyl-carrier-protein] reductase (NADPH) (n-C12:1) | H+ + Nicotinamide adenine dinucleotide phosphate - reduced + Trans-3-cis-5-dodecenoyl-[acyl-carrier protein] → Cis-dodec-5-enoyl-[acyl-carrier protein] (n-C12:1) + Nicotinamide adenine dinucleotide phosphate | cytosol | 1.3.1.10 | - | -
3-oxoacyl-[acyl-carrier-protein] synthase (n-C14:1) | Cis-dodec-5-enoyl-[acyl-carrier protein] (n-C12:1) + H+ + Malonyl-[acyl-carrier protein] → 3-oxo-cis-myristol-7-eoyl-[acyl-carrier protein] + Acyl carrier protein + CO2 | cytosol | 2.3.1.41 | WP_013486485.1 or WP_013486487.1 | -
3-oxoacyl-[acyl-carrier-protein] reductase (n-C14:1) | 3-oxo-cis-myristol-7-eoyl-[acyl-carrier protein] + H+ + Nicotinamide adenine dinucleotide phosphate - reduced → (R)-3-hydroxy-cis-myristol-7-eoyl-[acyl-carrier protein] + Nicotinamide adenine dinucleotide phosphate | cytosol | 1.1.1.100 | WP_013484494.1 or WP_013486486.1 | -
3-hydroxyacyl-[acyl-carrier-protein] dehydratase (n-C14:1) | (R)-3-hydroxy-cis-myristol-7-eoyl-[acyl-carrier protein] → H2O + Trans-3-cis-7-myristoleoyl-[acyl-carrier protein] | cytosol | 4.2.1.61 | WP_013486483.1 | -
Enoyl-[acyl-carrier-protein] reductase (NADPH) (n-C14:1) | H+ + Nicotinamide adenine dinucleotide phosphate - reduced + Trans-3-cis-7-myristoleoyl-[acyl-carrier protein] → Nicotinamide adenine dinucleotide phosphate + Cis-tetradec-7-enoyl-[acyl-carrier protein] (n-C14:1) | cytosol | 1.3.1.10 | - | -
3-oxoacyl-[acyl-carrier-protein] synthase (n-C16:1) | H+ + Malonyl-[acyl-carrier protein] + Cis-tetradec-7-enoyl-[acyl-carrier protein] (n-C14:1) → 3-oxo-cis-palm-9-eoyl-[acyl-carrier protein] + Acyl carrier protein + CO2 | cytosol | 2.3.1.41 | WP_013486485.1 or WP_013486487.1 | -
3-oxoacyl-[acyl-carrier-protein] reductase (n-C16:1) | 3-oxo-cis-palm-9-eoyl-[acyl-carrier protein] + H+ + Nicotinamide adenine dinucleotide phosphate - reduced → (R)-3-hydroxy-cis-palm-9-eoyl-[acyl-carrier protein] + Nicotinamide adenine dinucleotide phosphate | cytosol | 1.1.1.100 | WP_013484494.1 or WP_013486486.1 | -
3-hydroxyacyl-[acyl-carrier-protein] dehydratase (n-C16:1) | (R)-3-hydroxy-cis-palm-9-eoyl-[acyl-carrier protein] → H2O + Trans-3-cis-9-palmitoleoyl-[acyl-carrier protein] | cytosol | 4.2.1.61 | WP_013486483.1 | -
Enoyl-[acyl-carrier-protein] reductase (NADPH) (n-C16:1) | H+ + Nicotinamide adenine dinucleotide phosphate - reduced + Trans-3-cis-9-palmitoleoyl-[acyl-carrier protein] → Cis-hexadec-9-enoyl-[acyl-carrier protein] (n-C16:1) + Nicotinamide adenine dinucleotide phosphate | cytosol | 1.3.1.10 | - | -
3-oxoacyl-[acyl-carrier-protein] synthase (n-C18:1) | H+ + Cis-hexadec-9-enoyl-[acyl-carrier protein] (n-C16:1) + Malonyl-[acyl-carrier protein] → 3-oxo-cis-vacc-11-enoyl-[acyl-carrier protein] + Acyl carrier protein + CO2 | cytosol | 2.3.1.179 | WP_013486485.1 or WP_013486487.1 | -
3-oxoacyl-[acyl-carrier-protein] reductase (n-C18:1) | 3-oxo-cis-vacc-11-enoyl-[acyl-carrier protein] + H+ + Nicotinamide adenine dinucleotide phosphate - reduced → (R)-3-hydroxy-cis-vacc-11-enoyl-[acyl-carrier protein] + Nicotinamide adenine dinucleotide phosphate | cytosol | 1.1.1.100 | WP_013484494.1 or WP_013486486.1 | -
3-hydroxyacyl-[acyl-carrier-protein] dehydratase (n-C18:1) | (R)-3-hydroxy-cis-vacc-11-enoyl-[acyl-carrier protein] → H2O + Trans-3-cis-11-vacceoyl-[acyl-carrier protein] | cytosol | 4.2.1.61 | WP_013486483.1 | -
Enoyl-[acyl-carrier-protein] reductase (NADH) (n-C18:1) | H+ + Nicotinamide adenine dinucleotide - reduced + Trans-3-cis-11-vacceoyl-[acyl-carrier protein] → Nicotinamide adenine dinucleotide + Cis-octadec-11-enoyl-[acyl-carrier protein] (n-C18:1) | cytosol | 1.3.1.9 | - | -
Acyl-[acyl-carrier-protein] synthetase (n-C14:0) | Acyl carrier protein + ATP + Tetradecanoate (n-C14:0) → AMP + Myristoyl-ACP (n-C14:0ACP) + Diphosphate | cytosol | 6.2.1.20 | - | -
3-oxoacyl-[acyl-carrier-protein] synthase (n-C16:0) | H+ + Malonyl-[acyl-carrier protein] + Myristoyl-ACP (n-C14:0ACP) → 3-Oxohexadecanoyl-[acyl-carrier protein] + Acyl carrier protein + CO2 | cytosol | 2.3.1.86 | WP_013486485.1 or WP_013486487.1 | -
3-oxoacyl-[acyl-carrier-protein] reductase (n-C16:0) | 3-Oxohexadecanoyl-[acyl-carrier protein] + H+ + Nicotinamide adenine dinucleotide phosphate - reduced ⇌ R-3-hydroxypalmitoyl-[acyl-carrier protein] + Nicotinamide adenine dinucleotide phosphate | cytosol | 2.3.1.86 | WP_013484494.1 or WP_013486486.1 | -
3-hydroxyacyl-[acyl-carrier-protein] dehydratase (n-C16:0) | R-3-hydroxypalmitoyl-[acyl-carrier protein] → H2O + Trans-Hexadec-2-enoyl-[acyl-carrier protein] | cytosol | 4.2.1.59 | WP_013486483.1 | -
Enoyl-[acyl-carrier-protein] reductase (NADH) (n-C16:0) | H+ + Nicotinamide adenine dinucleotide - reduced + Trans-Hexadec-2-enoyl-[acyl-carrier protein] → Nicotinamide adenine dinucleotide + Palmitoyl-ACP (n-C16:0ACP) | cytosol | 1.3.1.9 | - | -
3-oxoacyl-[acyl-carrier-protein] synthase (n-C18:0) | H+ + Malonyl-[acyl-carrier protein] + Palmitoyl-ACP (n-C16:0ACP) → 3-Oxooctadecanoyl-[acyl-carrier protein] + Acyl carrier protein + CO2 | cytosol | 2.3.1.41 | WP_013486485.1 or WP_013486487.1 | -
3-oxoacyl-[acyl-carrier-protein] reductase (n-C18:0) | 3-Oxooctadecanoyl-[acyl-carrier protein] + H+ + Nicotinamide adenine dinucleotide phosphate - reduced ⇌ (R)-3-Hydroxyoctadecanoyl-[acyl-carrier protein] + Nicotinamide adenine dinucleotide phosphate | cytosol | 1.1.1.100 | WP_013484494.1 or WP_013486486.1 | -
3-hydroxyacyl-[acyl-carrier-protein] dehydratase (n-C18:0) | (R)-3-Hydroxyoctadecanoyl-[acyl-carrier protein] → H2O + Trans-octadec-2-enoyl-[acyl-carrier protein] | cytosol | 4.2.1.61 | WP_013486483.1 | -
Enoyl-[acyl-carrier-protein] reductase (NADH) (n-C18:0) | H+ + Nicotinamide adenine dinucleotide - reduced + Trans-octadec-2-enoyl-[acyl-carrier protein] → Nicotinamide adenine dinucleotide + Octadecanoyl-ACP (n-C18:0ACP) | cytosol | 1.3.1.9 | - | -
Acyl-[acyl-carrier-protein] synthetase  (n-C14:1) | Acyl carrier protein + ATP + Tetradecenoate (n-C14:1) → AMP + Diphosphate + Cis-tetradec-7-enoyl-[acyl-carrier protein] (n-C14:1) | cytosol | 6.2.1.20 | - | -
Acyl-[acyl-carrier-protein] synthetase  (n-C16:0) | Acyl carrier protein + ATP + Hexadecanoate (n-C16:0) → AMP + Palmitoyl-ACP (n-C16:0ACP) + Diphosphate | cytosol | 6.2.1.20 | - | -
Acyl-[acyl-carrier-protein] synthetase  (n-C16:1) | Acyl carrier protein + ATP + Hexadecenoate (n-C16:1) → AMP + Cis-hexadec-9-enoyl-[acyl-carrier protein] (n-C16:1) + Diphosphate | cytosol | - | - | -
Acyl-[acyl-carrier-protein] synthetase  (n-C18:1) | Acyl carrier protein + ATP + Octadecenoate (n-C18:1) → AMP + Cis-octadec-11-enoyl-[acyl-carrier protein] (n-C18:1) + Diphosphate | cytosol | - | - | -
Acyl-[acyl-carrier-protein] synthetase  (n-C12:0) | Acyl carrier protein + ATP + Dodecanoate (n-C12:0) → AMP + Dodecanoyl-ACP (n-C12:0ACP) + Diphosphate | cytosol | 6.2.1. | - | -
3-oxoacyl-[acyl-carrier-protein] synthase (n-C14:0) | Dodecanoyl-ACP (n-C12:0ACP) + H+ + Malonyl-[acyl-carrier protein] → 3-Oxotetradecanoyl-[acyl-carrier protein] + Acyl carrier protein + CO2 | cytosol | 2.3.1.86 | WP_013486485.1 or WP_013486487.1 | -
3-oxoacyl-[acyl-carrier-protein] reductase (n-C14:0) | 3-Oxotetradecanoyl-[acyl-carrier protein] + H+ + Nicotinamide adenine dinucleotide phosphate - reduced ⇌ (R)-3-Hydroxytetradecanoyl-[acyl-carrier protein] + Nicotinamide adenine dinucleotide phosphate | cytosol | 2.3.1.86 | WP_013484494.1 or WP_013486486.1 | -
3-hydroxyacyl-[acyl-carrier-protein] dehydratase (n-C14:0) | (R)-3-Hydroxytetradecanoyl-[acyl-carrier protein] → H2O + Trans-Tetradec-2-enoyl-[acyl-carrier protein] | cytosol | 4.2.1.59 | WP_013486483.1 | -
Enoyl-[acyl-carrier-protein] reductase (NADPH) (n-C14:0) | H+ + Nicotinamide adenine dinucleotide phosphate - reduced + Trans-Tetradec-2-enoyl-[acyl-carrier protein] → Myristoyl-ACP (n-C14:0ACP) + Nicotinamide adenine dinucleotide phosphate | cytosol | 2.3.1.86 | - | -
3-oxoacyl-[acyl-carrier-protein] synthase (n-C12:0) | Decanoyl-ACP (n-C10:0ACP) + H+ + Malonyl-[acyl-carrier protein] → 3-Oxododecanoyl-[acyl-carrier protein] + Acyl carrier protein + CO2 | cytosol | 2.3.1.86 | WP_013486485.1 or WP_013486487.1 | -
3-oxoacyl-[acyl-carrier-protein] reductase (n-C12:0) | 3-Oxododecanoyl-[acyl-carrier protein] + H+ + Nicotinamide adenine dinucleotide phosphate - reduced ⇌ (R)-3-Hydroxydodecanoyl-[acyl-carrier protein] + Nicotinamide adenine dinucleotide phosphate | cytosol | 2.3.1.86 | WP_013484494.1 or WP_013486486.1 | -
3-hydroxyacyl-[acyl-carrier-protein] dehydratase (n-C12:0) | (R)-3-Hydroxydodecanoyl-[acyl-carrier protein] → H2O + Trans-Dodec-2-enoyl-[acyl-carrier protein] | cytosol | 4.2.1.59 | WP_013486483.1 | -
Enoyl-[acyl-carrier-protein] reductase (NADH) (n-C12:0) | H+ + Nicotinamide adenine dinucleotide - reduced + Trans-Dodec-2-enoyl-[acyl-carrier protein] → Dodecanoyl-ACP (n-C12:0ACP) + Nicotinamide adenine dinucleotide | cytosol | 2.3.1.- | - | -
D-alanine-D-alanine ligase (reversible) | 2 D-Alanine + ATP ⇌ ADP + D-Alanyl-D-alanine + H+ + Phosphate | cytosol | 6.3.2.4 | WP_013484700.1 or WP_013486358.1 | -
UDP-N-acetylmuramoyl-L-alanyl-D-glutamyl-meso-2,6-diaminopimeloyl-D-alanyl-D-alanine synthetase | D-Alanyl-D-alanine + ATP + UDP-N-acetylmuramoyl-L-alanyl-D-gamma-glutamyl-meso-2,6-diaminopimelate → ADP + H+ + Phosphate + UDP-N-acetylmuramoyl-L-alanyl-D-glutamyl-meso-2,6-diaminopimeloyl-D-alanyl-D-alanine | cytosol | 6.3.2.10 | WP_013485919.1 | -
Phospho-N-acetylmuramoyl-pentapeptide-transferase (meso-2,6-diaminopimelate) | Undecaprenyl phosphate + UDP-N-acetylmuramoyl-L-alanyl-D-glutamyl-meso-2,6-diaminopimeloyl-D-alanyl-D-alanine → Undecaprenyl-diphospho-N-acetylmuramoyl-L-alanyl-D-glutamyl-meso-2,6-diaminopimeloyl-D-alanyl-D-alanine + UMP | cytosol | 2.7.8.13 | WP_013485918.1 | -
UDP-N-acetylglucosamine-N-acetylmuramyl-(pentapeptide)pyrophosphoryl-undecaprenol N-acetylglucosamine transferase | UDP-N-acetyl-D-glucosamine + Undecaprenyl-diphospho-N-acetylmuramoyl-L-alanyl-D-glutamyl-meso-2,6-diaminopimeloyl-D-alanyl-D-alanine → H+ + Undecaprenyl-diphospho-N-acetylmuramoyl-(N-acetylglucosamine)-L-ala-D-glu-meso-2,6-diaminopimeloyl-D-ala-D-ala + UDP | cytosol | 2.4.1.227 | WP_013484423.1 or WP_013486057.1 | -
Fatty-acid-CoA thioesterase (tetradecanoate) | H2O + Tetradecanoyl-CoA (n-C14:0CoA) → Coenzyme A + H+ + Tetradecanoate (n-C14:0) | cytosol | 3.1.2.2 | WP_013486534.1 | -
Fatty-acid-CoA thioesterase (hexadecanoate) | H2O + Palmitoyl-CoA (n-C16:0CoA) → Coenzyme A + H+ + Hexadecanoate (n-C16:0) | cytosol | 3.1.2.22 | WP_013486534.1 | -
Fatty-acid-CoA thioesterase (octadecanoate) | H2O + Stearoyl-CoA (n-C18:0CoA) → Coenzyme A + H+ + Octadecanoate (n-C18:0) | cytosol | 3.1.2.2 | - | -
Fatty-acid-CoA thioesterase (octanoate) | H2O + Octanoyl-CoA (n-C8:0CoA) → Coenzyme A + H+ + Octanoate (n-C8:0) | cytosol | - | - | -
Fatty-acid-CoA ligase (tetradecenoate transport via vectoral Co-A coupling) | ATP [cytosol] + Coenzyme A [cytosol] + H+ [periplasm] + Tetradecenoate (n-C14:1) [periplasm] → AMP [cytosol] + H+ [cytosol] + Diphosphate [cytosol] + Tetradecenoyl-CoA (n-C14:1CoA) [cytosol] | several | - | - | -
Fatty-acid-CoA thioesterase (tetradecenoate) | H2O + Tetradecenoyl-CoA (n-C14:1CoA) → Coenzyme A + H+ + Tetradecenoate (n-C14:1) | cytosol | - | - | -
Fatty-acid-CoA ligase (hexadecenoate transport via vectoral Co-A coupling) | ATP [cytosol] + Coenzyme A [cytosol] + H+ [periplasm] + Hexadecenoate (n-C16:1) [periplasm] → AMP [cytosol] + H+ [cytosol] + Hexadecenoyl-CoA (n-C16:1CoA) [cytosol] + Diphosphate [cytosol] | several | - | - | -
Fatty-acid-CoA thioesterase (hexadecenoate) | H2O + Hexadecenoyl-CoA (n-C16:1CoA) → Coenzyme A + H+ + Hexadecenoate (n-C16:1) | cytosol | - | WP_013486534.1 | -
Glucosamine-1-phosphate N-acetyltransferase | Acetyl-CoA + D-Glucosamine 1-phosphate → N-Acetyl-D-glucosamine 1-phosphate + Coenzyme A + H+ | cytosol | 2.3.1.157 | WP_013485948.1 | -
UDP-N-acetylglucosamine diphosphorylase | N-Acetyl-D-glucosamine 1-phosphate + H+ + UTP → Diphosphate + UDP-N-acetyl-D-glucosamine | cytosol | 2.7.7.23 | WP_013485948.1 | -
UDP-N-acetylglucosamine 1-carboxyvinyltransferase | Phosphoenolpyruvate + UDP-N-acetyl-D-glucosamine → Phosphate + UDP-N-acetyl-3-O-(1-carboxyvinyl)-D-glucosamine | cytosol | 2.5.1.7 | WP_013484649.1 or WP_013485916.1 | -
UDP-N-acetylenolpyruvoylglucosamine reductase | H+ + Nicotinamide adenine dinucleotide phosphate - reduced + UDP-N-acetyl-3-O-(1-carboxyvinyl)-D-glucosamine → Nicotinamide adenine dinucleotide phosphate + UDP-N-acetylmuramate | cytosol | 1.3.1.98 | WP_013485237.1 | -
UDP-N-acetylmuramoyl-L-alanine synthetase | L-Alanine + ATP + UDP-N-acetylmuramate → ADP + H+ + Phosphate + UDP-N-acetylmuramoyl-L-alanine | cytosol | 6.3.2.8 | WP_013486345.1 | -
UDP-N-acetylmuramoyl-L-alanyl-D-glutamate synthetase | ATP + D-Glutamate + UDP-N-acetylmuramoyl-L-alanine → ADP + H+ + Phosphate + UDP-N-acetylmuramoyl-L-alanyl-D-glutamate | cytosol | 6.3.2.9 | WP_083803654.1 | -
UDP-N-acetylmuramoyl-L-alanyl-D-glutamyl-meso-2,6-diaminopimelate synthetase | Meso-2,6-Diaminoheptanedioate + ATP + UDP-N-acetylmuramoyl-L-alanyl-D-glutamate → ADP + H+ + Phosphate + UDP-N-acetylmuramoyl-L-alanyl-D-gamma-glutamyl-meso-2,6-diaminopimelate | cytosol | 6.3.2.13 | WP_013485920.1 | -
Alpha-D-glucose cytidylyltransferase | CTP + D-Glucose 1-phosphate + H+ ⇌ Diphosphate + CDP-glucose | cytosol | 2.7.7.33 | - | -
CDP glucose 4 6 dehydratase | CDP-glucose → H2O + CDP-4-dehydro-6-deoxy-D-glucose | cytosol | 4.2.1.45 | - | -
CDP 4 dehydro 6 deoxyglucose reductase | H+ + Nicotinamide adenine dinucleotide - reduced + CDP-4-dehydro-6-deoxy-D-glucose → H2O + Nicotinamide adenine dinucleotide + CDP-4-dehydro-3-6-dideoxy-D-glucose | cytosol | - | - | -
CDP abequose synthase | H+ + Nicotinamide adenine dinucleotide - reduced + CDP-4-dehydro-3-6-dideoxy-D-glucose → Nicotinamide adenine dinucleotide + CDP-abequose | cytosol | - | - | -
Glucose-1-phosphate thymidylyltransferase | DTTP + D-Glucose 1-phosphate + H+ → DTDPglucose + Diphosphate | cytosol | 2.7.7.24 | WP_013485427.1 or WP_013485432.1 | -
DTDPglucose 4,6-dehydratase | DTDPglucose → DTDP-4-dehydro-6-deoxy-D-glucose + H2O | cytosol | 4.2.1.46 | WP_013485428.1 or WP_041687380.1 | -
DTDP-4-dehydrorhamnose 3,5-epimerase | DTDP-4-dehydro-6-deoxy-D-glucose → DTDP-4-dehydro-6-deoxy-L-mannose | cytosol | 5.1.3.13 | WP_013485429.1 | -
DTDP-4-dehydrorhamnose reductase | DTDP-4-dehydro-6-deoxy-L-mannose + H+ + Nicotinamide adenine dinucleotide phosphate - reduced → DTDP-L-rhamnose + Nicotinamide adenine dinucleotide phosphate | cytosol | 1.1.1.133 | - | -
UTP-glucose-1-phosphate uridylyltransferase (irreversible) | D-Glucose 1-phosphate + H+ + UTP → Diphosphate + UDPglucose | cytosol | 2.7.7.9 | WP_013486058.1 | -
UDPglucose 6-dehydrogenase | H2O + 2 Nicotinamide adenine dinucleotide + UDPglucose → 3 H+ + 2 Nicotinamide adenine dinucleotide - reduced + UDP-D-glucuronate | cytosol | 1.1.1.22 | WP_013484593.1 or WP_013484606.1 | -
Glutamine-fructose-6-phosphate transaminase | D-Fructose 6-phosphate + L-Glutamine → D-Glucosamine 6-phosphate + L-Glutamate | cytosol | 2.6.1.16 | WP_013484393.1 | -
Phosphoglucosamine mutase | D-Glucosamine 1-phosphate ⇌ D-Glucosamine 6-phosphate | cytosol | 5.4.2.10 | WP_013484939.1 | -
Glutamate racemase | D-Glutamate ⇌ L-Glutamate | cytosol | 5.1.1.3 | WP_013484701.1 | -
Mannose-1-phosphate guanylyltransferase (GDP) | GDP + H+ + D-Mannose 1-phosphate → GDP-D-mannose + Phosphate | cytosol | 2.7.7.22 | WP_013486206.1 | -
GDP-mannose mannosyl hydrolase | GDP-D-mannose + H2O → GDP + H+ + D-Mannose | cytosol | - | - | -
Murein D,D-carboxypeptidase (murein5p3p) (periplasm) | H2O + Two linked disacharide pentapeptide and tripeptide murein units (uncrosslinked, middle of chain) → D-Alanine + Two linked disacharide tetrapeptide and tripeptide murein units (uncrosslinked, middle of chain) | extracellular space | 3.4.16.4 | WP_013485060.1 or WP_041686711.1 | -
Murein polymerizing transglycosylase | 2 Undecaprenyl-diphospho-N-acetylmuramoyl-(N-acetylglucosamine)-L-ala-D-glu-meso-2,6-diaminopimeloyl-D-ala-D-ala → 2 H+ + Two linked disacharide pentapeptide murein units (uncrosslinked, middle of chain) + 2 Undecaprenyl diphosphate | extracellular space | - | WP_013486586.1 | -
Murein crosslinking transpeptidase 1A:(A2pm->D-ala) (periplasm) | Two linked disacharide pentapeptide murein units (uncrosslinked, middle of chain) → D-Alanine + Two disacharide linked murein units, pentapeptide crosslinked tetrapeptide (A2pm->D-ala) (middle of chain) | extracellular space | - | WP_013486586.1 | -
Murein D,D-carboxypeptidase (murein5px4p) (periplasm) | H2O + Two disacharide linked murein units, pentapeptide crosslinked tetrapeptide (A2pm->D-ala) (middle of chain) → D-Alanine + Two disacharide linked murein units, tetrapeptide corsslinked tetrapeptide (A2pm->D-ala) (middle of chain) | extracellular space | 3.4.16.4 | WP_013485060.1 or WP_041686711.1 | -
Murein crosslinking transpeptidase 1B:(A2pm->A2pm) (periplasm) | Two linked disacharide pentapeptide murein units (uncrosslinked, middle of chain) → D-Alanyl-D-alanine + Two disacharide linked murein units, pentapeptide corsslinked tripeptide (A2pm->A2pm) (middle of chain) | extracellular space | - | WP_013486586.1 | -
Murein D,D-carboxypeptidase (murein5p5p) (periplasm) | H2O + Two linked disacharide pentapeptide murein units (uncrosslinked, middle of chain) → D-Alanine + Two linked disacharide pentapeptide and tetrapeptide murein units (uncrosslinked, middle of chain) | extracellular space | 3.4.16.4 | WP_013485060.1 or WP_041686711.1 | -
Murein D,D-carboxypeptidase (murein5p4p) (periplasm) | H2O + Two linked disacharide pentapeptide and tetrapeptide murein units (uncrosslinked, middle of chain) → D-Alanine + Two linked disacharide tetrapeptide murein units (uncrosslinked, middle of chain) | extracellular space | 3.4.16.4 | WP_013485060.1 or WP_041686711.1 | -
Murein polymerizing transglycosylase 2 (three linked units) | Two linked disacharide pentapeptide murein units (uncrosslinked, middle of chain) + Undecaprenyl-diphospho-N-acetylmuramoyl-(N-acetylglucosamine)-L-ala-D-glu-meso-2,6-diaminopimeloyl-D-ala-D-ala → H+ + Three linked disacharide pentapeptide murein units (uncrosslinked, middle of chain) + Undecaprenyl diphosphate | extracellular space | - | WP_013486586.1 | -
Murein crosslinking transpeptidase 1A:(A2pm->D-ala) (periplasm) | Three linked disacharide pentapeptide murein units (uncrosslinked, middle of chain) → 2 D-Alanine + Three disacharide linked murein units (pentapeptide crosslinked tetrapeptide (A2pm->D-ala) tetrapeptide corsslinked tetrapeptide (A2pm->D-ala)) (middle of chain) | extracellular space | - | WP_013486586.1 | -
Murein D,D-carboxypeptidase (murein5px4px4p) (periplasm) | H2O + Three disacharide linked murein units (pentapeptide crosslinked tetrapeptide (A2pm->D-ala) tetrapeptide corsslinked tetrapeptide (A2pm->D-ala)) (middle of chain) → D-Alanine + Three disacharide linked murein units (tetrapeptide crosslinked tetrapeptide (A2pm->D-ala) & tetrapeptide corsslinked tetrapeptide (A2pm->D-ala)) (middle of chain) | extracellular space | 3.4.16.4 | WP_013485060.1 or WP_041686711.1 | -
Undecaprenyl-diphosphatase (periplasm) | H2O + Undecaprenyl diphosphate → H+ + Phosphate + Undecaprenyl phosphate | extracellular space | - | WP_013485798.1 or WP_013486228.1 | -
O-antigen Acetyl-Transferase | Acetyl-CoA + Undecaprenyl diphosphate galactose-rhamnose-mannose-abequose → Coenzyme A + Undecaprenyl diphosphate galactose-rhamnose-mannose-abequose-acetyl | cytosol | - | - | -
Undecaprenyl-diphosphatase | H2O + Undecaprenyl diphosphate → H+ + Phosphate + Undecaprenyl phosphate | cytosol | - | WP_013485798.1 or WP_013486228.1 | -